Nitrogen cycle - Chromobacterium rhizoryzae
KEGG pathway crz01310
Organism: Chromobacterium rhizoryzae (Prokaryotes > Bacteria > Betaproteobacteria > Chromobacterium)
Derived from the reference map by orthology, which does not show that the pathway is active here.
Class: Pathway map

This map is essentially the same as map00910 Nitrogen metabolism, but an emphasis here is how chemical compounds are transformed as a biogeochemical cycle and how different microorganisms are involved in specific transformation processes represented by KEGG module M numbers. They include: nitrogen fixation of converting atmospheric nitrogen to ammonia by diazotrophs, such as Rhizobium and Klebsiella, nitrification or oxidation of ammonia to nitrite and nitrate by denitrifying bacteria, such as Nitrosospira, denitrification or reduction of nitrate ultimately to molecular nitrogen by denitrifying bacteria, such as Pseudomonas, dissimilatory nitrate reduction from nitrate to ammonia by many bacteria including Enterobacteria, and annamox or anaerobic ammonium oxidation for conversion of nitrite and ammonium ion directly to molecular nitrogen by certain Planctomycetota. In the nitrogen cycle, eukaryotes are involved only in the energy-consuming assimilatory nitrate reduction. More details of organism groups responsible for each transformation step can be viewed from Taxonomy mapping.

Assimilatory nitrate reduction, nitrate => ammonia (module M00531, complete in this genome):
(1) Nitrate => Nitrite. Nitrite + Acceptor + H2O <=> Nitrate + Reduced acceptor (R00798, EC 1.7.99.-). Catalysed by nitrate reductase / nitrite oxidoreductase, alpha subunit: D1345_05845; nitrate reductase / nitrite oxidoreductase, beta subunit: narH (D1345_05850); assimilatory nitrate reductase catalytic subunit: D1345_06415; nitrate reductase gamma subunit: narI (D1345_05860).
(2) Nitrite => Ammonia. Ammonia + 3 NAD+ + 2 H2O <=> Nitrite + 3 NADH + 3 H+ (R00787, EC 1.7.1.4). Catalysed by nitrite reductase [NAD(P)H] small subunit: nirD (D1345_06420); nitrite reductase [NAD(P)H] large subunit: D1345_06425. Alternatively: Ammonia + 3 NADP+ + 2 H2O <=> Nitrite + 3 NADPH + 3 H+ (R00789, EC 1.7.1.4). Catalysed by nitrite reductase [NAD(P)H] small subunit: nirD; nitrite reductase [NAD(P)H] large subunit: D1345_06425.

Further reactions:
- Nitric oxide => Nitrous oxide. 2 Nitric oxide + 2 Ferrocytochrome c + 2 H+ <=> Nitrous oxide + 2 Ferricytochrome c + H2O (R00294, EC 1.7.2.5). Catalysed by nitric oxide reductase subunit C: D1345_19775; nitric oxide reductase subunit B: D1345_19770.
- Nitrate => Nitrite. Nitrate + Hydroquinone <=> Nitrite + Quinone + H2O (R09497, EC 1.7.5.1). Catalysed by nitrate reductase / nitrite oxidoreductase, alpha subunit: D1345_05845; nitrate reductase / nitrite oxidoreductase, beta subunit: narH; nitrate reductase gamma subunit: narI.

Modules complete in this genome:
- Assimilatory nitrate reduction, nitrate => ammonia (M00531)
